Pathway: Carbon fixation pathways in prokaryotes - Lactococcus lactis subsp. cremoris UC509.9
KEGG pathway lli00720
Organism: Lactococcus lactis subsp. cremoris UC509.9 (Prokaryotes > Bacteria > Bacilli > Lactococcus)
Derived from the reference map by orthology, which does not show that the pathway is active here.
Class: Metabolism > Energy metabolism

## Phosphate acetyltransferase-acetate kinase pathway, acetyl-CoA => acetate (module M00579, complete in this genome)
1. Acetyl-CoA <=> Acetyl phosphate. Acetyl-CoA + Orthophosphate <=> CoA + Acetyl phosphate (R00230, EC 2.3.1.8). Catalysed by phosphate acetyltransferase: eutD (uc509_1611).
2. Acetyl phosphate <=> Acetate. ATP + Acetate <=> ADP + Acetyl phosphate (R00315, EC 2.7.2.1). Catalysed by acetate kinase: ackA2 (uc509_1981), ackA1 (uc509_1982).

## Further reactions
Acetyl-CoA => Malonyl-CoA. ATP + Acetyl-CoA + HCO3- <=> ADP + Orthophosphate + Malonyl-CoA (R00742, EC 6.4.1.2). Catalysed by acetyl-CoA carboxylase, biotin carboxylase subunit: accC (uc509_0791); acetyl-CoA carboxylase carboxyl transferase subunit alpha: accA (uc509_0793); acetyl-CoA carboxylase carboxyl transferase subunit beta: accD (uc509_0792); acetyl-CoA carboxylase biotin carboxyl carrier protein: accB (uc509_0789).
Acetoacetyl-CoA => Acetyl-CoA. 2 Acetyl-CoA <=> CoA + Acetoacetyl-CoA (R00238, EC 2.3.1.9). Catalysed by acetyl-CoA C-acetyltransferase: thiL (uc509_1526).
Acetyl-CoA => Pyruvate. 2 Reduced ferredoxin + Acetyl-CoA + CO2 + 2 H+ <=> 2 Oxidized ferredoxin + Pyruvate + CoA (R01196, EC 1.2.7.1). Catalysed by pyruvate-ferredoxin/flavodoxin oxidoreductase: nifJ (uc509_0455).
Acetyl-CoA => Pyruvate. Pyruvate + CoA + Oxidized flavodoxin <=> Acetyl-CoA + CO2 + Reduced flavodoxin (R10866, EC 1.2.8.1). Catalysed by pyruvate-ferredoxin/flavodoxin oxidoreductase: nifJ.
Pyruvate => Oxaloacetate. ATP + Pyruvate + HCO3- <=> ADP + Orthophosphate + Oxaloacetate (R00344, EC 6.4.1.1). Catalysed by pyruvate carboxylase: pycA (uc509_0663).
2-Oxoglutarate => Isocitrate. Isocitrate + NADP+ <=> 2-Oxoglutarate + CO2 + NADPH + H+ (R00267, EC 1.1.1.42). Catalysed by isocitrate dehydrogenase: icd (uc509_0666).
Isocitrate => cis-Aconitate. Isocitrate <=> cis-Aconitate + H2O (R01900, EC 4.2.1.3). Catalysed by aconitate hydratase A / 2-methylisocitrate dehydratase: citB (uc509_0665).
cis-Aconitate => Citrate. Citrate <=> cis-Aconitate + H2O (R01325, EC 4.2.1.3). Catalysed by aconitate hydratase A / 2-methylisocitrate dehydratase: citB.
Formate + Tetrahydrofolate => 10-Formyltetrahydrofolate. Tetrahydrofolate + Formate + ATP <=> ADP + Orthophosphate + 10-Formyltetrahydrofolate (R00943, EC 6.3.4.3). Catalysed by formate--tetrahydrofolate ligase: fhs (uc509_0971).
10-Formyltetrahydrofolate => 5,10-Methenyltetrahydrofolate. 5,10-Methenyltetrahydrofolate + H2O <=> 10-Formyltetrahydrofolate + H+ (R01655, EC 3.5.4.9). Catalysed by methylenetetrahydrofolate dehydrogenase (NADP+) / methenyltetrahydrofolate cyclohydrolase: folD (uc509_0884).
5,10-Methenyltetrahydrofolate => 5,10-Methylenetetrahydrofolate. 5,10-Methylenetetrahydrofolate + NADP+ <=> 5,10-Methenyltetrahydrofolate + NADPH (R01220, EC 1.5.1.5). Catalysed by methylenetetrahydrofolate dehydrogenase (NADP+) / methenyltetrahydrofolate cyclohydrolase: folD.
5,10-Methylenetetrahydrofolate => 5-Methyltetrahydrofolate. 5-Methyltetrahydrofolate + NAD+ <=> 5,10-Methylenetetrahydrofolate + NADH + H+ (R07168, EC 1.5.1.54). Catalysed by methylenetetrahydrofolate reductase (NADH): metF (uc509_1259).

## Modules complete in this genome
Phosphate acetyltransferase-acetate kinase pathway, acetyl-CoA => acetate (M00579)
